A KEGG organism pathway
Organism: Natrinema sp. J7-2 (Prokaryotes > Archaea > Methanobacteriota > Natrinema)
Genes are placed on KEGG's reference pathway by orthology. The organism may not use every step.
Only part of this genome's gene assignments is listed here.

Reaction sequence 1
1. Pyruvate => (S)-2-Acetolactate. (S)-2-Acetolactate + CO2 <=> 2 Pyruvate (R00226, EC 2.2.1.6). Catalysed by acetolactate synthase I/II/III large subunit: NJ7G_1744, NJ7G_1949, NJ7G_2312; acetolactate synthase I/III small subunit: NJ7G_1745.
2. (S)-2-Acetolactate <=> 3-Hydroxy-3-methyl-2-oxobutanoic acid (R05071, EC 1.1.1.86). Catalysed by ketol-acid reductoisomerase: NJ7G_1746.
3. 3-Hydroxy-3-methyl-2-oxobutanoic acid => (R)-2,3-Dihydroxy-3-methylbutanoate. (R)-2,3-Dihydroxy-3-methylbutanoate + NADP+ <=> 3-Hydroxy-3-methyl-2-oxobutanoic acid + NADPH + H+ (R04440, EC 1.1.1.86). Catalysed by ketol-acid reductoisomerase: NJ7G_1746.
- Alternative to steps 2-3: (S)-2-Acetolactate => (R)-2,3-Dihydroxy-3-methylbutanoate. (R)-2,3-Dihydroxy-3-methylbutanoate + NADP+ <=> (S)-2-Acetolactate + NADPH + H+ (R04439, EC 1.1.1.86). Catalysed by ketol-acid reductoisomerase: NJ7G_1746.
4. (R)-2,3-Dihydroxy-3-methylbutanoate => 3-Methyl-2-oxobutanoic acid. (R)-2,3-Dihydroxy-3-methylbutanoate <=> 3-Methyl-2-oxobutanoic acid + H2O (R04441, EC 4.2.1.9). Catalysed by dihydroxy-acid dehydratase: NJ7G_1237.
5. 3-Methyl-2-oxobutanoic acid <=> L-Valine. L-Valine + 2-Oxoglutarate <=> 3-Methyl-2-oxobutanoic acid + L-Glutamate (R01214, EC 2.6.1.42). Catalysed by branched-chain amino acid aminotransferase: NJ7G_1686, NJ7G_4092.
6. New starting compound: 2-Oxobutanoate => (S)-2-Aceto-2-hydroxybutanoate. Pyruvate + 2-Oxobutanoate <=> (S)-2-Aceto-2-hydroxybutanoate + CO2 (R08648, EC 2.2.1.6). Catalysed by acetolactate synthase I/II/III large subunit: NJ7G_1744, NJ7G_1949, NJ7G_2312; acetolactate synthase I/III small subunit: NJ7G_1745.
7. (S)-2-Aceto-2-hydroxybutanoate <=> (R)-3-Hydroxy-3-methyl-2-oxopentanoate (R05069, EC 1.1.1.86). Catalysed by ketol-acid reductoisomerase: NJ7G_1746.
8. (R)-3-Hydroxy-3-methyl-2-oxopentanoate => (R)-2,3-Dihydroxy-3-methylpentanoate. (R)-2,3-Dihydroxy-3-methylpentanoate + NADP+ <=> (R)-3-Hydroxy-3-methyl-2-oxopentanoate + NADPH + H+ (R05068, EC 1.1.1.86). Catalysed by ketol-acid reductoisomerase: NJ7G_1746.
9. (R)-2,3-Dihydroxy-3-methylpentanoate => (S)-3-Methyl-2-oxopentanoic acid. (R)-2,3-Dihydroxy-3-methylpentanoate <=> (S)-3-Methyl-2-oxopentanoic acid + H2O (R05070, EC 4.2.1.9). Catalysed by dihydroxy-acid dehydratase: NJ7G_1237.
10. (S)-3-Methyl-2-oxopentanoic acid <=> L-Isoleucine. L-Isoleucine + 2-Oxoglutarate <=> (S)-3-Methyl-2-oxopentanoic acid + L-Glutamate (R02199, EC 2.6.1.42). Catalysed by branched-chain amino acid aminotransferase: NJ7G_1686, NJ7G_4092.

Reaction sequence 2
1. Glycerone phosphate <=> D-Glyceraldehyde 3-phosphate. D-Glyceraldehyde 3-phosphate <=> Glycerone phosphate (R01015, EC 5.3.1.1). Catalysed by triosephosphate isomerase (TIM): NJ7G_0774.
2. D-Glyceraldehyde 3-phosphate <=> 3-Phospho-D-glyceroyl phosphate. D-Glyceraldehyde 3-phosphate + Orthophosphate + NAD+ <=> 3-Phospho-D-glyceroyl phosphate + NADH + H+ (R01061, EC 1.2.1.59). Catalysed by glyceraldehyde-3-phosphate dehydrogenase (NAD(P)+) (phosphorylating): NJ7G_0220. Alternatively: D-Glyceraldehyde 3-phosphate + Orthophosphate + NADP+ <=> 3-Phospho-D-glyceroyl phosphate + NADPH + H+ (R01063, EC 1.2.1.59). Catalysed by glyceraldehyde-3-phosphate dehydrogenase (NAD(P)+) (phosphorylating): NJ7G_0220.
3. 3-Phospho-D-glyceroyl phosphate <=> 3-Phospho-D-glycerate. ATP + 3-Phospho-D-glycerate <=> ADP + 3-Phospho-D-glyceroyl phosphate (R01512, EC 2.7.2.3). Catalysed by phosphoglycerate kinase: NJ7G_3307.
4. 3-Phospho-D-glycerate <=> 2-Phospho-D-glycerate. 2-Phospho-D-glycerate <=> 3-Phospho-D-glycerate (R01518, EC 5.4.2.12). Catalysed by 2,3-bisphosphoglycerate-independent phosphoglycerate mutase: NJ7G_3891.
5. 2-Phospho-D-glycerate <=> Phosphoenolpyruvate. 2-Phospho-D-glycerate <=> Phosphoenolpyruvate + H2O (R00658, EC 4.2.1.11). Catalysed by enolase 1/2/3: NJ7G_1100.
6. Phosphoenolpyruvate => Pyruvate. ATP + Pyruvate <=> ADP + Phosphoenolpyruvate (R00200, EC 2.7.1.40). Catalysed by pyruvate kinase: NJ7G_4196.

Reaction sequence 3
1. Chorismate => Anthranilate. Chorismate + Ammonia <=> Anthranilate + Pyruvate + H2O (R00985, EC 4.1.3.27). Catalysed by anthranilate synthase component I: NJ7G_1565, NJ7G_4083; anthranilate synthase component II: NJ7G_1566, NJ7G_4084. Alternatively: Chorismate + L-Glutamine <=> Anthranilate + Pyruvate + L-Glutamate (R00986, EC 4.1.3.27). Catalysed by anthranilate synthase component I: NJ7G_1565, NJ7G_4083; anthranilate synthase component II: NJ7G_1566, NJ7G_4084.
2. Anthranilate => N-(5-Phospho-D-ribosyl)anthranilate. N-(5-Phospho-D-ribosyl)anthranilate + Diphosphate <=> Anthranilate + 5-Phospho-alpha-D-ribose 1-diphosphate (R01073, EC 2.4.2.18). Catalysed by anthranilate phosphoribosyltransferase: NJ7G_0151, NJ7G_1563.
3. N-(5-Phospho-D-ribosyl)anthranilate <=> 1-(2-Carboxyphenylamino)-1-deoxy-D-ribulose 5-phosphate (R03509, EC 5.3.1.24). Catalysed by phosphoribosylanthranilate isomerase: NJ7G_1564.
4. 1-(2-Carboxyphenylamino)-1-deoxy-D-ribulose 5-phosphate => Indoleglycerol phosphate. 1-(2-Carboxyphenylamino)-1-deoxy-D-ribulose 5-phosphate <=> Indoleglycerol phosphate + CO2 + H2O (R03508, EC 4.1.1.48). Catalysed by indole-3-glycerol phosphate synthase: NJ7G_4131.
5. Indoleglycerol phosphate => L-Tryptophan. L-Serine + Indoleglycerol phosphate <=> L-Tryptophan + D-Glyceraldehyde 3-phosphate + H2O (R02722, EC 4.2.1.20). Catalysed by tryptophan synthase alpha chain: NJ7G_4133; tryptophan synthase beta chain: NJ7G_2589, NJ7G_4132.

Reaction sequence 4
1. L-Aspartate => 4-Phospho-L-aspartate. ATP + L-Aspartate <=> ADP + 4-Phospho-L-aspartate (R00480, EC 2.7.2.4). Catalysed by aspartate kinase: NJ7G_0474.
2. 4-Phospho-L-aspartate => L-Aspartate 4-semialdehyde. L-Aspartate 4-semialdehyde + Orthophosphate + NADP+ <=> 4-Phospho-L-aspartate + NADPH + H+ (R02291, EC 1.2.1.11). Catalysed by aspartate-semialdehyde dehydrogenase: NJ7G_0760.
3. L-Aspartate 4-semialdehyde => L-Homoserine. L-Homoserine + NAD+ <=> L-Aspartate 4-semialdehyde + NADH + H+ (R01773, EC 1.1.1.3). Catalysed by homoserine dehydrogenase: NJ7G_2409. Alternatively: L-Homoserine + NADP+ <=> L-Aspartate 4-semialdehyde + NADPH + H+ (R01775, EC 1.1.1.3). Catalysed by homoserine dehydrogenase: NJ7G_2409.
4. L-Homoserine => O-Phospho-L-homoserine. ATP + L-Homoserine <=> ADP + O-Phospho-L-homoserine (R01771, EC 2.7.1.39). Catalysed by homoserine kinase: NJ7G_2473.
5. O-Phospho-L-homoserine => L-Threonine. O-Phospho-L-homoserine + H2O <=> L-Threonine + Orthophosphate (R01466, EC 4.2.3.1). Catalysed by threonine synthase: NJ7G_0255, NJ7G_1990, NJ7G_2180.

Reaction sequence 5
1. L-Glutamate => LysW-L-glutamate. L-Glutamate + alpha-Aminoadipate carrier protein LysW + ATP <=> LysW-L-glutamate + ADP + Orthophosphate (R10929, EC 6.3.2.60). Catalysed by glutamate---[amino group carrier protein] ligase: argX (NJ7G_0263).
2. LysW-L-glutamate => LysW-L-glutamyl 5-phosphate. LysW-L-glutamate + ATP <=> LysW-L-glutamyl 5-phosphate + ADP (R10930, EC 2.7.2.19). Catalysed by [amino group carrier protein]-L-2-aminoadipate/L-glutamate 6-kinase: NJ7G_0261.
3. LysW-L-glutamyl 5-phosphate => LysW-L-glutamate 5-semialdehyde. LysW-L-glutamyl 5-phosphate + NADPH + H+ <=> LysW-L-glutamate 5-semialdehyde + NADP+ + Orthophosphate (R10931, EC 1.2.1.106). Catalysed by [amino group carrier protein]-6-phospho-L-2-aminoadipate/5-phospho-L-glutamate reductase: NJ7G_0262.
4. LysW-L-glutamate 5-semialdehyde => LysW-L-ornithine. LysW-L-glutamate 5-semialdehyde + L-Glutamate <=> LysW-L-ornithine + 2-Oxoglutarate (R10932, EC 2.6.1.-). Catalysed by [amino-group carrier protein]-gamma-(L-lysyl/L-ornithyl)-L-glutamate aminotransferase: NJ7G_0260.
5. LysW-L-ornithine => L-Ornithine. LysW-L-ornithine + H2O <=> L-Ornithine + alpha-Aminoadipate carrier protein LysW (R10933, EC 3.5.1.132). Catalysed by [amino group carrier protein]-lysine/ornithine hydrolase: NJ7G_0259.

Reaction sequence 6
1. Pyruvate => (R)-2-Methylmalate. Acetyl-CoA + Pyruvate + H2O <=> (R)-2-Methylmalate + CoA (R07399, EC 2.3.3.21). Catalysed by (R)-citramalate synthase: NJ7G_1272.
2. (R)-2-Methylmalate => 2-Methylmaleate. (R)-2-Methylmalate <=> 2-Methylmaleate + H2O (R03896, EC 4.2.1.35). Catalysed by 3-isopropylmalate/(R)-2-methylmalate dehydratase large subunit: NJ7G_1748; 3-isopropylmalate/(R)-2-methylmalate dehydratase small subunit: NJ7G_1749.
3. 2-Methylmaleate => D-erythro-3-Methylmalate. 2-Methylmaleate + H2O <=> D-erythro-3-Methylmalate (R03898, EC 4.2.1.35). Catalysed by 3-isopropylmalate/(R)-2-methylmalate dehydratase large subunit: NJ7G_1748; 3-isopropylmalate/(R)-2-methylmalate dehydratase small subunit: NJ7G_1749.
4. D-erythro-3-Methylmalate => 2-Oxobutanoate. 2-Oxobutanoate + CO2 + NADH + H+ <=> D-erythro-3-Methylmalate + NAD+ (R00994, EC 1.1.1.85). Catalysed by 3-isopropylmalate dehydrogenase: NJ7G_1752.

Reaction sequence 7
1. Oxaloacetate + Acetyl-CoA => Citrate. Citrate + CoA <=> Acetyl-CoA + H2O + Oxaloacetate (R00351, EC 2.3.3.1, 2.3.3.5). Catalysed by citrate synthase: NJ7G_2202, NJ7G_2889, NJ7G_2890.
2. Citrate => Isocitrate. Citrate <=> cis-Aconitate + H2O (R01325, EC 4.2.1.3). Catalysed by aconitate hydratase: NJ7G_2552. Then: Isocitrate <=> cis-Aconitate + H2O (R01900, EC 4.2.1.3). Catalysed by aconitate hydratase: NJ7G_2552. Alternatively: Citrate <=> Isocitrate (R01324, EC 4.2.1.3). Catalysed by aconitate hydratase: NJ7G_2552.
3. Isocitrate => 2-Oxoglutarate. Isocitrate + NADP+ <=> Oxalosuccinate + NADPH + H+ (R01899, EC 1.1.1.42). Catalysed by isocitrate dehydrogenase: NJ7G_4208. Then: Oxalosuccinate <=> 2-Oxoglutarate + CO2 (R00268, EC 1.1.1.42). Catalysed by isocitrate dehydrogenase: NJ7G_4208. Alternatively: Isocitrate + NADP+ <=> 2-Oxoglutarate + CO2 + NADPH + H+ (R00267, EC 1.1.1.42). Catalysed by isocitrate dehydrogenase: NJ7G_4208.

Reaction sequence 8
1. L-Glutamate => L-Glutamyl 5-phosphate. ATP + L-Glutamate <=> ADP + L-Glutamyl 5-phosphate (R00239, EC 2.7.2.11). Catalysed by glutamate 5-kinase: NJ7G_2085.
2. L-Glutamyl 5-phosphate => L-Glutamate 5-semialdehyde. L-Glutamate 5-semialdehyde + Orthophosphate + NADP+ <=> L-Glutamyl 5-phosphate + NADPH + H+ (R03313, EC 1.2.1.41). Catalysed by glutamate-5-semialdehyde dehydrogenase: NJ7G_2084.
3. L-Glutamate 5-semialdehyde => (S)-1-Pyrroline-5-carboxylate. L-Glutamate 5-semialdehyde <=> (S)-1-Pyrroline-5-carboxylate + H2O (R03314). Non-enzymatic.
4. (S)-1-Pyrroline-5-carboxylate => L-Proline. L-Proline + NADP+ <=> (S)-1-Pyrroline-5-carboxylate + NADPH + H+ (R01251, EC 1.5.1.2). Catalysed by pyrroline-5-carboxylate reductase: NJ7G_2086.

Reaction sequence 9
1. Carbamoyl phosphate + L-Ornithine => L-Citrulline. Carbamoyl phosphate + L-Ornithine <=> Orthophosphate + L-Citrulline (R01398, EC 2.1.3.3). Catalysed by ornithine carbamoyltransferase: NJ7G_0258.
2. L-Citrulline + L-Aspartate => N-(L-Arginino)succinate. ATP + L-Citrulline + L-Aspartate <=> AMP + Diphosphate + N-(L-Arginino)succinate (R01954, EC 6.3.4.5). Catalysed by argininosuccinate synthase: NJ7G_0266.
3. N-(L-Arginino)succinate => L-Arginine + Fumarate. N-(L-Arginino)succinate <=> Fumarate + L-Arginine (R01086, EC 4.3.2.1). Catalysed by argininosuccinate lyase: NJ7G_0265.

Reaction sequence 10
1. L-Serine => O-Acetyl-L-serine. L-Serine + Acetyl-CoA <=> O-Acetyl-L-serine + CoA (R00586, EC 2.3.1.30). Catalysed by serine O-acetyltransferase: NJ7G_0429.
2. O-Acetyl-L-serine + Hydrogen sulfide => L-Cysteine. O-Acetyl-L-serine + Hydrogen sulfide <=> L-Cysteine + Acetate (R00897, EC 2.5.1.47). Catalysed by cysteine synthase: NJ7G_3435.

Reaction sequence 11 (genes listed for only part of it)
1. L-Aspartate => 4-Phospho-L-aspartate. Reaction R00480 (NJ7G_0474), as in step 1 of reaction sequence 4.
2. 4-Phospho-L-aspartate => L-Aspartate 4-semialdehyde. Reaction R02291 (NJ7G_0760), as in step 2 of reaction sequence 4.
3. L-Aspartate 4-semialdehyde => (2S,4S)-4-Hydroxy-2,3,4,5-tetrahydrodipicolinate. L-Aspartate 4-semialdehyde + Pyruvate <=> (2S,4S)-4-Hydroxy-2,3,4,5-tetrahydrodipicolinate + H2O (R10147, EC 4.3.3.7). Catalysed by 4-hydroxy-tetrahydrodipicolinate synthase: NJ7G_4051.
4. (2S,4S)-4-Hydroxy-2,3,4,5-tetrahydrodipicolinate => 2,3,4,5-Tetrahydrodipicolinate. 2,3,4,5-Tetrahydrodipicolinate + NAD+ + H2O <=> (2S,4S)-4-Hydroxy-2,3,4,5-tetrahydrodipicolinate + NADH + H+ (R04198, EC 1.17.1.8). Catalysed by 4-hydroxy-tetrahydrodipicolinate reductase: NJ7G_4050. Alternatively: 2,3,4,5-Tetrahydrodipicolinate + NADP+ + H2O <=> (2S,4S)-4-Hydroxy-2,3,4,5-tetrahydrodipicolinate + NADPH + H+ (R04199, EC 1.17.1.8). Catalysed by 4-hydroxy-tetrahydrodipicolinate reductase: NJ7G_4050.
5. 2,3,4,5-Tetrahydrodipicolinate => N-Succinyl-2-L-amino-6-oxoheptanedioate. Succinyl-CoA + 2,3,4,5-Tetrahydrodipicolinate + H2O <=> CoA + N-Succinyl-2-L-amino-6-oxoheptanedioate (R04365, EC 2.3.1.117). Catalysed by 2,3,4,5-tetrahydropyridine-2,6-dicarboxylate N-succinyltransferase: NJ7G_4049.
6. N-Succinyl-2-L-amino-6-oxoheptanedioate => N-Succinyl-LL-2,6-diaminoheptanedioate. Reaction R04475.
7. N-Succinyl-LL-2,6-diaminoheptanedioate => LL-2,6-Diaminoheptanedioate. N-Succinyl-LL-2,6-diaminoheptanedioate + H2O <=> Succinate + LL-2,6-Diaminoheptanedioate (R02734, EC 3.5.1.18). Catalysed by succinyl-diaminopimelate desuccinylase: NJ7G_4045.
8. LL-2,6-Diaminoheptanedioate <=> meso-2,6-Diaminoheptanedioate (R02735, EC 5.1.1.7). Catalysed by diaminopimelate epimerase: NJ7G_4046.
9. meso-2,6-Diaminoheptanedioate => L-Lysine. meso-2,6-Diaminoheptanedioate <=> L-Lysine + CO2 (R00451, EC 4.1.1.20). Catalysed by diaminopimelate decarboxylase: NJ7G_4047.

Reaction sequence 12 (genes listed for only part of it)
1. 5-Phospho-alpha-D-ribose 1-diphosphate => 1-(5-Phospho-D-ribosyl)-ATP. 1-(5-Phospho-D-ribosyl)-ATP + Diphosphate <=> ATP + 5-Phospho-alpha-D-ribose 1-diphosphate (R01071, EC 2.4.2.17). Catalysed by ATP phosphoribosyltransferase: NJ7G_0587.
2. 1-(5-Phospho-D-ribosyl)-ATP => Phosphoribosyl-AMP. 1-(5-Phospho-D-ribosyl)-ATP + H2O <=> Phosphoribosyl-AMP + Diphosphate (R04035, EC 3.6.1.31). Catalysed by phosphoribosyl-ATP pyrophosphohydrolase: NJ7G_2882.
3. Phosphoribosyl-AMP => 5-(5-Phospho-D-ribosylaminoformimino)-1-(5-phosphoribosyl)-imidazole-4-carboxamide. Phosphoribosyl-AMP + H2O <=> 5-(5-Phospho-D-ribosylaminoformimino)-1-(5-phosphoribosyl)-imidazole-4-carboxamide (R04037, EC 3.5.4.19). Catalysed by phosphoribosyl-AMP cyclohydrolase: NJ7G_0554.
4. 5-(5-Phospho-D-ribosylaminoformimino)-1-(5-phosphoribosyl)-imidazole-4-carboxamide <=> N-(5'-Phospho-D-1'-ribulosylformimino)-5-amino-1-(5''-phospho-D-ribosyl)-4-imidazolecarboxamide (R04640, EC 5.3.1.16). Catalysed by phosphoribosylformimino-5-aminoimidazole carboxamide ribotide isomerase: NJ7G_0524.
5. N-(5'-Phospho-D-1'-ribulosylformimino)-5-amino-1-(5''-phospho-D-ribosyl)-4-imidazolecarboxamide => D-erythro-1-(Imidazol-4-yl)glycerol 3-phosphate. N-(5'-Phospho-D-1'-ribulosylformimino)-5-amino-1-(5''-phospho-D-ribosyl)-4-imidazolecarboxamide + L-Glutamine <=> D-erythro-1-(Imidazol-4-yl)glycerol 3-phosphate + 1-(5'-Phosphoribosyl)-5-amino-4-imidazolecarboxamide + L-Glutamate (R04558, EC 4.3.2.10). Catalysed by imidazole glycerol-phosphate synthase subunit HisF: NJ7G_3024; imidazole glycerol-phosphate synthase subunit HisH: NJ7G_1668.
6. D-erythro-1-(Imidazol-4-yl)glycerol 3-phosphate => 3-(Imidazol-4-yl)-2-oxopropyl phosphate. D-erythro-1-(Imidazol-4-yl)glycerol 3-phosphate <=> 3-(Imidazol-4-yl)-2-oxopropyl phosphate + H2O (R03457, EC 4.2.1.19). Catalysed by imidazoleglycerol-phosphate dehydratase: NJ7G_0521.
7. 3-(Imidazol-4-yl)-2-oxopropyl phosphate => L-Histidinol phosphate. L-Histidinol phosphate + 2-Oxoglutarate <=> 3-(Imidazol-4-yl)-2-oxopropyl phosphate + L-Glutamate (R03243, EC 2.6.1.9). Catalysed by histidinol-phosphate aminotransferase: NJ7G_0770.
8. L-Histidinol phosphate => L-Histidinol. Reaction R03013.
9. L-Histidinol => L-Histidinal. L-Histidinol + NAD+ <=> L-Histidinal + NADH + H+ (R03012, EC 1.1.1.23). Catalysed by histidinol dehydrogenase: NJ7G_2939.
10. L-Histidinal => L-Histidine. L-Histidinal + H2O + NAD+ <=> L-Histidine + NADH + H+ (R01163, EC 1.1.1.23). Catalysed by histidinol dehydrogenase: NJ7G_2939.

Reaction sequence 13 (genes listed for only part of it)
1. L-Aspartate => 4-Phospho-L-aspartate. Reaction R00480 (NJ7G_0474), as in step 1 of reaction sequence 4.
2. 4-Phospho-L-aspartate => L-Aspartate 4-semialdehyde. Reaction R02291 (NJ7G_0760), as in step 2 of reaction sequence 4.
3. L-Aspartate 4-semialdehyde => L-Homoserine. Reaction R01773 (NJ7G_2409), as in step 3 of reaction sequence 4. Alternatively: Reaction R01775 (NJ7G_2409), as in step 3 of reaction sequence 4.
4. L-Homoserine => O-Succinyl-L-homoserine. Succinyl-CoA + L-Homoserine <=> CoA + O-Succinyl-L-homoserine (R01777, EC 2.3.1.46). Catalysed by homoserine O-acetyltransferase/O-succinyltransferase: NJ7G_0561.
5. O-Succinyl-L-homoserine => L-Cystathionine. Reaction R03260.
6. From the product of step 3: L-Homoserine => O-Phospho-L-homoserine. Reaction R01771 (NJ7G_2473), as in step 4 of reaction sequence 4.
7. O-Phospho-L-homoserine => L-Cystathionine. Reaction R13363.
8. L-Cystathionine => L-Homocysteine. Reaction R01286.
9. L-Homocysteine => L-Methionine. 5-Methyltetrahydropteroyltri-L-glutamate + L-Homocysteine <=> Tetrahydropteroyltri-L-glutamate + L-Methionine (R04405, EC 2.1.1.14). Catalysed by 5-methyltetrahydropteroyltriglutamate--homocysteine methyltransferase: NJ7G_1175, NJ7G_1176.

Reaction sequence 14 (genes listed for only part of it)
1. Phosphoenolpyruvate + D-Erythrose 4-phosphate => 2-Dehydro-3-deoxy-D-arabino-heptonate 7-phosphate. Reaction R01826.
2. 2-Dehydro-3-deoxy-D-arabino-heptonate 7-phosphate => 3-Dehydroquinate. Reaction R03083.
3. 3-Dehydroquinate => 3-Dehydroshikimate. 3-Dehydroquinate <=> 3-Dehydroshikimate + H2O (R03084, EC 4.2.1.10). Catalysed by 3-dehydroquinate dehydratase I: NJ7G_4144.
4. 3-Dehydroshikimate => Shikimate. Shikimate + NADP+ <=> 3-Dehydroshikimate + NADPH + H+ (R02413, EC 1.1.1.25). Catalysed by shikimate dehydrogenase: NJ7G_4081.
5. Shikimate => Shikimate 3-phosphate. ATP + Shikimate <=> ADP + Shikimate 3-phosphate (R02412, EC 2.7.1.71). Catalysed by shikimate kinase: NJ7G_1533.
6. Shikimate 3-phosphate => 5-O-(1-Carboxyvinyl)-3-phosphoshikimate. Phosphoenolpyruvate + Shikimate 3-phosphate <=> Orthophosphate + 5-O-(1-Carboxyvinyl)-3-phosphoshikimate (R03460, EC 2.5.1.19). Catalysed by 3-phosphoshikimate 1-carboxyvinyltransferase: NJ7G_3186.
7. 5-O-(1-Carboxyvinyl)-3-phosphoshikimate => Chorismate. 5-O-(1-Carboxyvinyl)-3-phosphoshikimate <=> Chorismate + Orthophosphate (R01714, EC 4.2.3.5). Catalysed by chorismate synthase: NJ7G_3604.

Reaction sequence 15 (genes listed for only part of it)
1. L-2-Aminoadipate => LysW-gamma-L-alpha-aminoadipate. Reaction R09775.
2. LysW-gamma-L-alpha-aminoadipate => LysW-gamma-L-alpha-aminoadipyl 6-phosphate. LysW-gamma-L-alpha-aminoadipate + ATP <=> LysW-gamma-L-alpha-aminoadipyl 6-phosphate + ADP (R09776, EC 2.7.2.17). Catalysed by [amino group carrier protein]-L-2-aminoadipate/L-glutamate 6-kinase: NJ7G_0261.
3. LysW-gamma-L-alpha-aminoadipyl 6-phosphate => LysW-gamma-L-alpha-aminoadipate 6-semialdehyde. LysW-gamma-L-alpha-aminoadipyl 6-phosphate + NADPH + H+ <=> LysW-gamma-L-alpha-aminoadipate 6-semialdehyde + NADP+ + Orthophosphate (R09777, EC 1.2.1.103). Catalysed by [amino group carrier protein]-6-phospho-L-2-aminoadipate/5-phospho-L-glutamate reductase: NJ7G_0262.
4. LysW-gamma-L-alpha-aminoadipate 6-semialdehyde => LysW-gamma-L-lysine. LysW-gamma-L-alpha-aminoadipate 6-semialdehyde + L-Glutamate <=> LysW-gamma-L-lysine + 2-Oxoglutarate (R09778, EC 2.6.1.118). Catalysed by [amino-group carrier protein]-gamma-(L-lysyl/L-ornithyl)-L-glutamate aminotransferase: NJ7G_0260.
5. LysW-gamma-L-lysine => L-Lysine. LysW-gamma-L-lysine + H2O <=> L-Lysine + alpha-Aminoadipate carrier protein LysW (R09779, EC 3.5.1.130). Catalysed by [amino group carrier protein]-lysine/ornithine hydrolase: NJ7G_0259.

Reaction sequence 16
1. Chorismate <=> Prephenate (R01715, EC 5.4.99.5). Catalysed by chorismate mutase: NJ7G_1532.
2. Prephenate => Phenylpyruvate. Prephenate <=> Phenylpyruvate + H2O + CO2 (R01373, EC 4.2.1.51). Catalysed by prephenate dehydratase: NJ7G_0071.
3. Phenylpyruvate => L-Phenylalanine. L-Phenylalanine + 2-Oxoglutarate <=> Phenylpyruvate + L-Glutamate (R00694, EC 2.6.1.1, 2.6.1.9). Catalysed by aspartate aminotransferase: NJ7G_1211, NJ7G_1312, NJ7G_3742; histidinol-phosphate aminotransferase: NJ7G_0770.

Reaction sequence 17
1. Chorismate => Prephenate. Reaction R01715 (NJ7G_1532), as in step 1 of reaction sequence 16.
2. Prephenate => 3-(4-Hydroxyphenyl)pyruvate. Prephenate + NAD+ <=> 3-(4-Hydroxyphenyl)pyruvate + CO2 + NADH + H+ (R01728, EC 1.3.1.12). Catalysed by prephenate dehydrogenase: NJ7G_3764.
3. 3-(4-Hydroxyphenyl)pyruvate => L-Tyrosine. L-Tyrosine + 2-Oxoglutarate <=> 3-(4-Hydroxyphenyl)pyruvate + L-Glutamate (R00734, EC 2.6.1.1, 2.6.1.9). Catalysed by aspartate aminotransferase: NJ7G_1211, NJ7G_1312, NJ7G_3742; histidinol-phosphate aminotransferase: NJ7G_0770.

Reaction sequence 18 (genes listed for only part of it)
1. 3-Phospho-D-glycerate <=> 3-Phosphonooxypyruvate. 3-Phospho-D-glycerate + NAD+ <=> 3-Phosphonooxypyruvate + NADH + H+ (R01513, EC 1.1.1.95). Catalysed by D-3-phosphoglycerate dehydrogenase / 2-oxoglutarate reductase: NJ7G_0555.
2. 3-Phosphonooxypyruvate <=> O-Phospho-L-serine. Reaction R04173.
3. O-Phospho-L-serine => L-Serine. O-Phospho-L-serine + H2O <=> L-Serine + Orthophosphate (R00582, EC 3.1.3.3). Catalysed by phosphoserine phosphatase: NJ7G_0559.

Further reactions
- N-Acetyl-L-citrulline => L-Citrulline. N-Acetyl-L-citrulline + H2O <=> Acetate + L-Citrulline (R09107, EC 3.5.1.16). Catalysed by acetylornithine deacetylase: NJ7G_2809.
- L-Threonine => 2-Oxobutanoate. L-Threonine <=> 2-Oxobutanoate + Ammonia (R00996, EC 4.3.1.19). Catalysed by threonine dehydratase: NJ7G_2201.
- L-Methionine => S-Adenosyl-L-methionine. Orthophosphate + Diphosphate + S-Adenosyl-L-methionine <=> ATP + L-Methionine + H2O (R00177, EC 2.5.1.6). Catalysed by S-adenosylmethionine synthetase: NJ7G_3442.
- L-Cystathionine => L-Cysteine. L-Cystathionine + H2O <=> L-Cysteine + Ammonia + 2-Oxobutanoate (R01001, EC 4.4.1.1). Catalysed by cystathionine gamma-lyase: NJ7G_1165.
- N-Acetylornithine => L-Ornithine. N-Acetylornithine + H2O <=> Acetate + L-Ornithine (R00669, EC 3.5.1.16). Catalysed by acetylornithine deacetylase: NJ7G_2809.
- L-Arginine => L-Ornithine + Urea. L-Arginine + H2O <=> L-Ornithine + Urea (R00551, EC 3.5.3.1). Catalysed by arginase: NJ7G_0853.
- D-Ribulose 5-phosphate <=> D-Ribose 5-phosphate. D-Ribose 5-phosphate <=> D-Ribulose 5-phosphate (R01056, EC 5.3.1.6). Catalysed by ribose 5-phosphate isomerase A: NJ7G_0438.
- D-Fructose 1,6-bisphosphate <=> D-Glyceraldehyde 3-phosphate. D-Fructose 1,6-bisphosphate <=> Glycerone phosphate + D-Glyceraldehyde 3-phosphate (R01068, EC 4.1.2.13). Catalysed by fructose-bisphosphate aldolase, class I: NJ7G_3648; fructose-bisphosphate aldolase / 2-amino-3,7-dideoxy-D-threo-hept-6-ulosonate synthase: NJ7G_4134.
- L-Arogenate => L-Phenylalanine. L-Arogenate <=> L-Phenylalanine + H2O + CO2 (R00691, EC 4.2.1.51). Catalysed by prephenate dehydratase: NJ7G_0071.
- D-Ribose 5-phosphate => 5-Phospho-alpha-D-ribose 1-diphosphate. ATP + D-Ribose 5-phosphate <=> AMP + 5-Phospho-alpha-D-ribose 1-diphosphate (R01049, EC 2.7.6.1). Catalysed by ribose-phosphate pyrophosphokinase: NJ7G_0549.
- L-Aspartate 4-semialdehyde => L-2,4-Diaminobutanoate. L-Glutamate + L-Aspartate 4-semialdehyde <=> 2-Oxoglutarate + L-2,4-Diaminobutanoate (R06977, EC 2.6.1.76). Catalysed by diaminobutyrate-2-oxoglutarate transaminase: NJ7G_0332.
- 3-Methyl-2-oxobutanoic acid => alpha-Isopropylmalate. alpha-Isopropylmalate + CoA <=> Acetyl-CoA + 3-Methyl-2-oxobutanoic acid + H2O (R01213, EC 2.3.3.13). Catalysed by 2-isopropylmalate synthase: NJ7G_1743.
- alpha-Isopropylmalate => (2R,3S)-3-Isopropylmalate. (2R,3S)-3-Isopropylmalate <=> alpha-Isopropylmalate (R10170, EC 4.2.1.33). Catalysed by 3-isopropylmalate/(R)-2-methylmalate dehydratase large subunit: NJ7G_1748; 3-isopropylmalate/(R)-2-methylmalate dehydratase small subunit: NJ7G_1749.
- (2R,3S)-3-Isopropylmalate => 4-Methyl-2-oxopentanoate. (2R,3S)-3-Isopropylmalate + NAD+ <=> 4-Methyl-2-oxopentanoate + CO2 + NADH + H+ (R10052, EC 1.1.1.85). Catalysed by 3-isopropylmalate dehydrogenase: NJ7G_1752.
- L-Aspartate <=> Oxaloacetate. L-Aspartate + 2-Oxoglutarate <=> Oxaloacetate + L-Glutamate (R00355, EC 2.6.1.1). Catalysed by aspartate aminotransferase: NJ7G_1211, NJ7G_1312, NJ7G_3742.
- L-Aspartate => L-Asparagine. ATP + L-Aspartate + L-Glutamine + H2O <=> AMP + Diphosphate + L-Asparagine + L-Glutamate (R00578, EC 6.3.5.4). Catalysed by asparagine synthase (glutamine-hydrolysing): NJ7G_3072.
- L-Glutamate => L-Glutamine. ATP + L-Glutamate + Ammonia <=> ADP + Orthophosphate + L-Glutamine (R00253, EC 6.3.1.2). Catalysed by glutamine synthetase: NJ7G_1637, NJ7G_2663.
- Glycine <=> L-Serine. 5,10-Methylenetetrahydrofolate + Glycine + H2O <=> Tetrahydrofolate + L-Serine (R00945, EC 2.1.2.1). Catalysed by glycine hydroxymethyltransferase: NJ7G_3408.
- L-Serine => Pyruvate. L-Serine <=> Pyruvate + Ammonia (R00220, EC 4.3.1.19). Catalysed by threonine dehydratase: NJ7G_2201.
- (S)-1-Pyrroline-5-carboxylate => L-Proline. L-Proline + NAD+ <=> (S)-1-Pyrroline-5-carboxylate + NADH + H+ (R01248, EC 1.5.1.2). Catalysed by pyrroline-5-carboxylate reductase: NJ7G_2086.
- O-Phospho-L-serine => L-Cysteine. O-Phospho-L-serine + Hydrogen sulfide <=> L-Cysteine + Orthophosphate (R07274, EC 2.5.1.47). Catalysed by cysteine synthase: NJ7G_3435.
- L-Histidinol => L-Histidine. L-Histidinol + 2 NAD+ + H2O <=> L-Histidine + 2 NADH + 2 H+ (R01158, EC 1.1.1.23). Catalysed by histidinol dehydrogenase: NJ7G_2939.
- L-Leucine <=> 4-Methyl-2-oxopentanoate. L-Leucine + 2-Oxoglutarate <=> 4-Methyl-2-oxopentanoate + L-Glutamate (R01090, EC 2.6.1.42). Catalysed by branched-chain amino acid aminotransferase: NJ7G_1686, NJ7G_4092.

The pathway described above: Biosynthesis of amino acids - Natrinema sp. J7-2
KEGG pathway nat01230
Class: Pathway map

This map presents a modular architecture of the biosynthesis pathways of twenty amino acids, which may be viewed as consisting of the core part and its extensions. The core part is the KEGG module for conversion of three-carbon compounds from glyceraldehyde-3P to pyruvate, together with the pathways around serine and glycine. This KEGG module is the most conserved one in the KEGG MODULE database and is found in almost all the completely sequenced genomes. The extensions are the pathways containing the reaction modules RM001, RM033, RM032, and RM002 for biosynthesis of branched-chain amino acids (left) and basic amino acids (bottom), and the pathways for biosynthesis of histidine and aromatic amino acids (top right). It is interesting to note that the so-called essential amino acids that cannot be synthesized in human and other organisms generally appear in these extensions. Furthermore, the bottom extension of basic amino acids appears to be most divergent containing multiple pathways for lysine biosynthesis and multiple gene sets for arginine biosynthesis.

Modules complete in this genome
- Valine/isoleucine biosynthesis, pyruvate => valine / 2-oxobutanoate => isoleucine (M00019)
- Cysteine biosynthesis, serine => cysteine (M00021)
- Tryptophan biosynthesis, chorismate => tryptophan (M00023)
- Citrate cycle, first carbon oxidation, oxaloacetate => 2-oxoglutarate (M00010)
- Glycolysis, core module involving three-carbon compounds (M00002)
- PRPP biosynthesis, ribose-5P => PRPP (M00005)
- Proline biosynthesis, glutamate => proline (M00015)
- Threonine biosynthesis, aspartate => homoserine => threonine (M00018)
- Ornithine biosynthesis, mediated by LysW, glutamate => ornithine (M00763)
- Isoleucine biosynthesis, pyruvate => 2-oxobutanoate (M00535)
- Isoleucine biosynthesis, threonine => 2-oxobutanoate => isoleucine (M00570)
- Leucine biosynthesis, 2-oxoisovalerate => 2-oxoisocaproate (M00432)
- Arginine biosynthesis, ornithine => arginine (M00844)
